# De Novo Triacylglycerol Biosynthesis TG(22:1(13Z)/20:3(5Z,8Z,11Z)/20:5(5Z,8Z,11Z,14Z,17Z)) (SMP0023578, PW024453)

Organism: Homo sapiens
Category: Metabolite Pathway / Metabolic

## Description
A triglyceride (TG, triacylglycerol, TAG, or triacylglyceride) is an ester derived from glycerol and three fatty acids. Triglycerides are the main constituents of body fat in humans and other animals, as well as vegetable fat. They are also present in the blood to enable the bidirectional transference of adipose fat and blood glucose from the liver, and are a major component of human skin oils. (Wikipedia) De novo biosynthesis of triglycerides is also known as the phosphatidic acid pathway, and it is mainly associated with the liver and adipose tissue. All membrane-localized enzymes are coloured dark green in the image. First, dihydroxyacetone phosphate (or glycerone phosphate) from glycolysis is used by the cytosolic enzyme glycerol-3-phosphate dehydrogenase [NAD(+)] to synthesize sn-glycerol 3-phosphate. Second, the mitochondrial outer membrane enzyme glycerol-3-phosphate acyltransferase esterifies an acyl-group to the sn-1 position of sn-glycerol 3-phosphate to form 1-acyl-sn-glycerol 3-phosphate (lysophosphatidic acid or LPA). The next three steps are localized to the endoplasmic reticulum membrane. The enzyme 1-acyl-sn-glycerol-3-phosphate acyltransferase converts LPA into phosphatidic acid (1,2-diacyl-sn-glycerol 3-phosphate) by esterifying an acyl-group to the sn-2 position of the glycerol backbone. Next, magnesium-dependent phosphatidate phosphatase catalyzes the conversion of phosphatidic acid into diacylglycerol. Last, the enzyme diacylglycerol O-acyltransferase synthesizes triacylglycerol from diacylglycerol and a fatty acyl-CoA.

## Proteins
Glycerol-3-phosphate acyltransferase 1, mitochondrial (GPAM, Q9HCL2); Glycerol-3-phosphate dehydrogenase [NAD(+)], cytoplasmic (GPD1, P21695); 1-acyl-sn-glycerol-3-phosphate acyltransferase alpha (AGPAT1, Q99943); Diacylglycerol O-acyltransferase 1 (DGAT1, O75907); Phosphatidate phosphatase LPIN1 (LPIN1, Q14693)

## Metabolites
Coenzyme A; DG(22:1(13Z)/20:3(5Z,8Z,11Z)/0:0); Dihydroxyacetone phosphate; Eicosapentaenoyl-CoA; Erucoyl-CoA; Glycerol 3-phosphate; Hydrogen Ion; LPA(22:1(13Z)/0:0); Meadoyl-CoA; NAD; NADH; PA(22:1(13Z)/20:3(5Z,8Z,11Z)); Phosphate; TG(22:1(13Z)/20:3(5Z,8Z,11Z)/20:5(5Z,8Z,11Z,14Z,17Z)); Water

## Steps
1. NADH + Dihydroxyacetone phosphate + Hydrogen Ion => NAD + Glycerol 3-phosphate; enzyme: Glycerol-3-phosphate dehydrogenase [NAD(+)], cytoplasmic (GPD1)
2. Glycerol 3-phosphate + Erucoyl-CoA => Coenzyme A + LPA(22:1(13Z)/0:0); enzyme: Glycerol-3-phosphate acyltransferase 1, mitochondrial (GPAM)
3. LPA(22:1(13Z)/0:0) + Meadoyl-CoA => Coenzyme A + PA(22:1(13Z)/20:3(5Z,8Z,11Z)); enzyme: 1-acyl-sn-glycerol-3-phosphate acyltransferase alpha (AGPAT1)
4. Water + PA(22:1(13Z)/20:3(5Z,8Z,11Z)) => DG(22:1(13Z)/20:3(5Z,8Z,11Z)/0:0) + Phosphate; enzyme: Phosphatidate phosphatase LPIN1 (LPIN1)
5. Eicosapentaenoyl-CoA + DG(22:1(13Z)/20:3(5Z,8Z,11Z)/0:0) => Coenzyme A + TG(22:1(13Z)/20:3(5Z,8Z,11Z)/20:5(5Z,8Z,11Z,14Z,17Z)); enzyme: Diacylglycerol O-acyltransferase 1 (DGAT1)

## Linked pathways
Glycolysis via Dihydroxyacetone phosphate

## References
PMID 18238778, PMID 21873652, PMID 16214399, PMID 8944226, PMID 24549054, PMID 7772607, PMID 14702039, PMID 17974005